AGORA2 Acinetobacter baumannii AB1H8: Cell wall biosynthesis
Organism: Acinetobacter baumannii AB1H8
34 reactions and 19 genes.

reaction | equation | compartment | EC | gene rule | PMID
Ethanolamine ammonia-lyase | Ethanolamine → Acetaldehyde + Ammonium | cytosol | 4.3.1.7 | B820_RS0103635 or B820_RS0103640 | -
glucosamine-1-phosphate N-acetyltransferase | Acetyl-CoA + D-Glucosamine 1-phosphate → N-Acetyl-D-glucosamine 1-phosphate + CoA + H+ | cytosol | 2.3.1.157 | 1222031.3.2454_5_4.peg | -
glutamine synthetase (uaaAgld) | ATP + Ammonium + Undecaprenyl-diphospho-N-acetylmuramoyl-(N-acetylglucosamine)-L-alanyl-D-glutamyl-L-lysyl-D-alanyl-D-alanine → ADP + H+ + phosphate + Undecaprenyl-diphospho-N-acetylmuramoyl-(N-acetylglucosamine)-L-alanyl-D-glutaminyl-L-lysyl-D-alanyl-D-alanine | cytosol | 6.3.1.2 | B820_RS0113360 | -
3-hydroxybutyryl-CoA dehydrogenase | 3-hydroxyadipyl-CoA + NAD+ → 2 H+ + NADH + 3-Oxoadipyl-CoA | cytosol | 1.1.1.157 | - | -
Hexadecanoyl(palmitoyl)-glycerol-3-phosphate O-acyltransferase | Glycerol 3-phosphate + fa6coa,Iso-C16:0 CoA Isohexadecanoyl-CoA ⇌ 1-hexadecanoyl-sn-glycerol 3-phosphate + CoA | cytosol | - | B820_RS0110180 | -
phosphoglucosamine mutase | D-Glucosamine 1-phosphate ⇌ D-Glucosamine 6-phosphate | cytosol | 5.4.2.10 | 1222031.3.1543_3.peg | -
Polyglycerol-phosphate alpha-glucosyltransferase | Prenol-45n teichoic acid + 45 UDPglucose ⇌ 45 H+ + Prenol-45n teichoic acid-glucose substituted + 45 UDP | cytosol | - | B820_RS0117460 or B820_RS0117955 | -
Stearoyl-glycerol-3-phosphate O-acyltransferase | Glycerol 3-phosphate + Stearoyl-CoA (n-C18:0CoA) → 1-octadecanoyl-sn-glycerol 3-phosphate + CoA | cytosol | - | B820_RS0110180 | -
Tetradecanoyl-CoA(myristoyl)-glycerol-3-phosphate O-acyltransferase | Glycerol 3-phosphate + Tetradecanoyl-CoA (n-C14:0CoA) ⇌ 1-tetradecanoyl-sn-glycerol 3-phosphate + CoA | cytosol | - | B820_RS0110180 | -
DTDP-4-Dehydrorhamnose 3, 5-Epimerase | dTDP-4-dehydro-6-deoxy-alpha-D-glucose(2-) → dTDP-4-dehydro-6-deoxy-L-mannose(2-) | cytosol | 5.1.3.13 | - | -
Myristoyl-lipoteichoic acid synthesis n=24 linked glucose substituted | Myristoyllipoteichoic acid (n=24), linked, unsubstituted + 24 UDPglucose ⇌ 24 H+ + Myristoyllipoteichoic acid (n=24), linked, glucose substituted + 24 UDP | cytosol | - | B820_RS0117460 or B820_RS0117955 | -
Palmitoyl-lipoteichoic acid synthesis n=24 linked glucose substituted | Palmitoyllipoteichoic acid (n=24), linked, unsubstituted + 24 UDPglucose ⇌ 24 H+ + Palmitoyllipoteichoic acid (n=24), linked, glucose substituted + 24 UDP | cytosol | - | B820_RS0117460 or B820_RS0117955 | -
Stearoyl-lipoteichoic acsd synthesis n=24 linked glucose substituted | Stearoyllipoteichoic acid (n=24), linked, unsubstituted + 24 UDPglucose ⇌ 24 H+ + Stearoyllipoteichoic acid (n=24), linked, glucose substituted + 24 UDP | cytosol | - | B820_RS0117955 or B820_RS0117460 | -
Anteisopentadecanoyl-lipoteichoic acid synthesis n=24 linked glucose substituted | Anteisopentadecanoyllipoteichoic acid (n=24), linked, unsubstituted + 24 UDPglucose ⇌ Anteisopentadecanoyllipoteichoic acid (n=24), linked, glucose substituted + 24 H+ + 24 UDP | cytosol | - | B820_RS0117460 or B820_RS0117955 | -
Anteisoheptadecanoyl-lipoteichoic acid synthesis n=24 linked glucose substituted | Anteisoheptadecanoyllipoteichoic acid (n=24), linked, unsubstituted + 24 UDPglucose ⇌ Anteisoheptadecanoyllipoteichoic acid (n=24), linked, glucose substituted + 24 H+ + 24 UDP | cytosol | - | B820_RS0117460 or B820_RS0117955 | -
Isotetradecanoyl-lipoteichoic acid synthesis n=24 linked glucose substituted | Isotetradecanoyllipoteichoic acid (n=24), linked, unsubstituted + 24 UDPglucose ⇌ 24 H+ + Isotetradecanoyllipoteichoic acid (n=24), linked, glucose substituted + 24 UDP | cytosol | - | B820_RS0117955 or B820_RS0117460 | -
Isopentadecanoyl-lipoteichoic acid synthesis n=24 linked glucose substituted | Isopentadecanoyllipoteichoic acid (n=24), linked, unsubstituted + 24 UDPglucose ⇌ 24 H+ + Isopentadecanoyllipoteichoic acid (n=24), linked, glucose substituted + 24 UDP | cytosol | - | B820_RS0117460 or B820_RS0117955 | -
Isohexadecanoyl-lipoteichoic acid synthesis n=24 linked glucose substituted | Isohexadecanoyllipoteichoic acid (n=24), linked, unsubstituted + 24 UDPglucose ⇌ 24 H+ + Isohexadecanoyllipoteichoic acid (n=24), linked, glucose substituted + 24 UDP | cytosol | - | B820_RS0117460 or B820_RS0117955 | -
Isoheptadecanoyl-lipoteichoic acid synthesis n=24 linked glucose substituted | Isoheptadecanoyllipoteichoic acid (n=24), linked, unsubstituted + 24 UDPglucose ⇌ 24 H+ + Isoheptadecanoyllipoteichoic acid (n=24), linked, glucose substituted + 24 UDP | cytosol | - | B820_RS0117955 or B820_RS0117460 | -
UDP-N-acetylenolpyruvoylglucosamine reductase | H+ + NADPH + UDP-N-acetyl-3-O-(1-carboxyvinyl)-D-glucosamine → NADP+ + UDP-N-acetylmuramate | cytosol | 1.1.1.158 | B820_RS0103350 | -
UDP-N-acetylmuramoyl-L-alanine synthetase | L-alanine + ATP + UDP-N-acetylmuramate → ADP + H+ + phosphate + UDP-N-acetylmuramoyl-L-alanine | cytosol | 6.3.2.8 | B820_RS0107805 | -
UDP-N-acetylmuramoyl-L-alanyl-D-glutamate synthetase | ATP + D-Glutamate + UDP-N-acetylmuramoyl-L-alanine → ADP + H+ + phosphate + UDP-N-acetylmuramoyl-L-alanyl-D-glutamate | cytosol | 6.3.2.9 | B820_RS0110965 | -
UDP-N-acetylmuramoyl-L-alanyl-D-glutamyl-meso-2,6-diaminopimelate synthetase | meso-2,6-Diaminoheptanedioate + ATP + UDP-N-acetylmuramoyl-L-alanyl-D-glutamate → ADP + H+ + phosphate + UDP-N-acetylmuramoyl-L-alanyl-D-gamma-glutamyl-meso-2,6-diaminopimelate | cytosol | 6.3.2.13 | B820_RS0113895 | -
UDP-N-acetylmuramoyl-L-alanyl-D-glutamyl-meso-2,6-diaminopimeloyl-D-alanyl-D-alanine synthetase | D-Alanyl-D-alanine + ATP + UDP-N-acetylmuramoyl-L-alanyl-D-gamma-glutamyl-meso-2,6-diaminopimelate → ADP + H+ + phosphate + UDP-N-acetylmuramoyl-L-alanyl-D-glutamyl-meso-2,6-diaminopimeloyl-D-alanyl-D-alanine | cytosol | 6.3.2.15 | - | -
phospho-N-acetylmuramoyl-pentapeptide-transferase (meso-2,6-diaminopimelate) | Undecaprenyl phosphate + UDP-N-acetylmuramoyl-L-alanyl-D-glutamyl-meso-2,6-diaminopimeloyl-D-alanyl-D-alanine → Undecaprenyl-diphospho-N-acetylmuramoyl-L-alanyl-D-glutamyl-meso-2,6-diaminopimeloyl-D-alanyl-D-alanine + UMP | cytosol | 2.7.8.13 | B820_RS0113885 | -
UDP-N-acetylglucosamine-N-acetylmuramyl-(pentapeptide)pyrophosphoryl-undecaprenol N-acetylglucosamine transferase | UDP-N-acetyl-alpha-D-glucosamine(2-) + Undecaprenyl-diphospho-N-acetylmuramoyl-L-alanyl-D-glutamyl-meso-2,6-diaminopimeloyl-D-alanyl-D-alanine → H+ + Undecaprenyl-diphospho-N-acetylmuramoyl-(N-acetylglucosamine)-L-ala-D-glu-meso-2,6-diaminopimeloyl-D-ala-D-ala + UDP | cytosol | 2.4.1.227 | B820_RS0107810 | -
glutamine synthetase (uaagmda) | ATP + Ammonium + Undecaprenyl-diphospho-N-acetylmuramoyl-(N-acetylglucosamine)-L-ala-D-glu-meso-2,6-diaminopimeloyl-D-ala-D-ala → ADP + H+ + phosphate + Undecaprenyl-diphospho-N-acetylmuramoyl-(N-acetylglucosamine)-L-alanyl-D-glutaminyl-meso-2,6-diaminopimeloyl-D-alanyl-D-alanine | cytosol | 6.3.1.2 | B820_RS0113360 | -
Peptidoglycan subunit synthesis | Peptidoglycan polymer (n-1 subunits) + H+ + Undecaprenyl-diphospho-N-acetylmuramoyl-(N-acetylglucosamine)-L-ala-D-glu-meso-2,6-diaminopimeloyl-D-ala-D-ala → Peptidoglycan polymer (n subunits) + CO2 + Undecaprenyl diphosphate | cytosol | - | B820_RS0109305 or B820_RS0113870 | -
undecaprenyl-diphosphatase | H2O + Undecaprenyl diphosphate → H+ + phosphate + Undecaprenyl phosphate | cytosol | 3.6.1.27 | B820_RS0112855 | -
phospho-N-acetylmuramoyl-pentapeptide-transferase (gamma-glutamate) | UDP-N-acetylmuramoyl-L-alanyl-gamma-D-glutamyl-L-lysyl-D-alanyl-D-alanine + Undecaprenyl phosphate → Undecaprenyl-diphospho-N-acetylmuramoyl-L-alanyl-gamma-D-glutamyl-L-lysyl-D-alanyl-D-alanine + UMP | cytosol | 2.7.8.13 | B820_RS0113885 | -
UDP-N-acetylglucosamine-N-acetylmuramyl-(pentapeptide)pyrophosphoryl-undecaprenol N-acetylglucosamine transferase | Undecaprenyl-diphospho-N-acetylmuramoyl-L-alanyl-gamma-D-glutamyl-L-lysyl-D-alanyl-D-alanine + UDP-N-acetyl-alpha-D-glucosamine(2-) → H+ + Undecaprenyl-diphospho-N-acetylmuramoyl-(N-acetylglucosamine)-L-alanyl-gamma-D-glutamyl-L-lysyl-D-alanyl-D-alanine + UDP | cytosol | 2.4.1.227 | B820_RS0107810 | -
glutamine synthetase (uaaGgla) | ATP + Ammonium + Undecaprenyl-diphospho-N-acetylmuramoyl-(N-acetylglucosamine)-L-alanyl-gamma-D-glutamyl-L-lysyl-D-alanyl-D-alanine → ADP + H+ + phosphate + Undecaprenyl-diphospho-N-acetylmuramoyl-(N-acetylglucosamine)-L-alanyl-D-isoglutaminyl-L-lysyl-D-alanyl-D-alanine | cytosol | 6.3.1.2 | B820_RS0113360 | -
Undecaprenyl diphosphate synthase | Farnesyl diphosphate + 8 Isopentenyl diphosphate → 8 Diphosphate + Undecaprenyl diphosphate | cytosol | 2.5.1.31 | B820_RS0115710 | -
URFGTT | 2-Octaprenyl-6-methoxy-1,4-benzoquinone + S-Adenosyl-L-methionine → 2-Octaprenyl-3-methyl-6-methoxy-1,4-benzoquinone + S-Adenosyl-L-homocysteine + H+ | cytosol | 2.1.1.- | 1222031.3.1450_13.peg | -

Genes: B820_RS0103635, B820_RS0103640, 1222031.3.2454_5_4.peg, B820_RS0113360, B820_RS0110180, B820_RS0113885, B820_RS0109305, B820_RS0113870, 1222031.3.1543_3.peg, B820_RS0117460, B820_RS0117955, B820_RS0113895, B820_RS0107810, B820_RS0110965, B820_RS0107805, B820_RS0103350, B820_RS0112855, B820_RS0115710, 1222031.3.1450_13.peg